Nostoc-punctiforme (paromita98/RECONSTRUCTION-OF-GENOME-SCALE-METABOLIC-MODEL): UDP-N-acetyl-D-glucosamine biosynthesis I
Organism: Nostoc punctiforme
9 reactions and 4 genes.

- D-glucose-6-phosphate ⇌ D-fructose-6-phosphate in the cytosol. D-glucose-6-phosphate aldose-ketose-isomerase (EC 5.3.1.9), encoded by NC_010628_1_4940007_4941527.
- L-Glutamine + D-fructose-6-phosphate ⇌ L-Glutamate + D-Glucosamine phosphate in the cytosol. L-glutamine:D-fructose-6-phosphate isomerase (deaminating) (EC 2.6.1.16, 5.3.1.19), encoded by NC_010628_1_6452531_6454408.
- L-Glutamine + 6-O-phosphonato-beta-D-fructofuranose ⇌ L-Glutamate + D-Glucosamine phosphate in the cytosol. L-glutamine:D-fructose-6-phosphate isomerase (deaminating) (EC 2.6.1.16, 5.3.1.19), encoded by NC_010628_1_6452531_6454408.
- D-Glucosamine1-phosphate ⇌ D-Glucosamine phosphate in the cytosol. D-Glucosamine 1-phosphate 1,6-phosphomutase (EC 5.4.2.10), encoded by NC_010628_1_763421_762084.
- beta-D-Glucose 6-phosphate ⇌ D-fructose-6-phosphate in the cytosol. beta-D-Glucose 6-phosphate ketol-isomerase (EC 5.3.1.9), encoded by NC_010628_1_4940007_4941527.
- D-glucose-6-phosphate ⇌ beta-D-Glucose 6-phosphate in the cytosol. alpha-D-Glucose 6-phosphate ketol-isomerase (EC 5.3.1.9), encoded by NC_010628_1_4940007_4941527.
- Acetyl-CoA + D-Glucosamine1-phosphate → H+ + CoA + N-Acetyl-D-glucosamine1-phosphate in the cytosol. Acetyl-CoA:D-glucosamine-1-phosphate N-acetyltransferase (EC 2.3.1.157), encoded by NC_010628_1_1073764_1075092.
- UTP + N-Acetyl-D-glucosamine1-phosphate ⇌ PPi + UDP-N-acetylglucosamine in the cytosol. UTP:N-acetyl-alpha-D-glucosamine-1-phosphate uridylyltransferase (EC 2.7.7.23), encoded by NC_010628_1_1073764_1075092.
- 6-O-phosphonato-alpha-D-glucopyranose ⇌ 6-O-phosphonato-beta-D-fructofuranose in the cytosol. alpha-D-Glucose 6-phosphate ketol-isomerase (EC 5.3.1.9), encoded by NC_010628_1_4940007_4941527.

Genes: NC_010628_1_1073764_1075092, NC_010628_1_6452531_6454408, NC_010628_1_4940007_4941527, NC_010628_1_763421_762084